One subsystem of AGORA2 Staphylococcus epidermidis ERR2221338, a genome-scale metabolic model of Staphylococcus epidermidis ERR2221338, version 2.01: 25 reactions and 22 genes.

- ATP + 2-deoxy-D-ribose -> 2-deoxy-D-ribose 5-phosphate(2-) + ADP + H+ in the cytosol. Deoxyribokinase (EC 2.7.1.15), encoded by ERR2221338.contigs.RAST.CDS.162. Rhea 30874; KEGG R02750; MetaNetX MNXR97781.
- 2-deoxy-D-ribose 5-phosphate(2-) <-> Acetaldehyde + Glyceraldehyde 3-phosphate in the cytosol. 2-Deoxy-D-ribose-5-phosphate acetaldehyde-lyase (EC 4.1.2.4), encoded by ERR2221338.contigs.RAST.CDS.334. MetaNetX MNXR50871.
- Glyceraldehyde 3-phosphate + Sedoheptulose 7-phosphate <-> D-Erythrose 4-phosphate + D-Fructose 6-phosphate in the cytosol. Transaldolase (EC 2.2.1.2), encoded by ERR2221338.contigs.RAST.CDS.1539. KEGG R01827; MetaNetX MNXR104715.
- Sedoheptulose 1,7-bisphosphate <-> Dihydroxyacetone phosphate + D-Erythrose 4-phosphate in the cytosol. Sedoheptulose 1,7-bisphosphate D-glyceraldehyde-3-phosphate-lyase (EC 4.1.2.13), encoded by ERR2221338.contigs.RAST.CDS.348 or ERR2221338.contigs.RAST.CDS.728. MetaNetX MNXR2186.
- D-Erythrose 4-phosphate + D-xylulose 5-phosphate(2-) <-> D-Fructose 6-phosphate + Glyceraldehyde 3-phosphate in the cytosol. Transketolase (EC 2.2.1.1), encoded by ERR2221338.contigs.RAST.CDS.1383. KEGG R01830; MetaNetX MNXR104869.
- alpha-D-Ribose 5-phosphate + D-xylulose 5-phosphate(2-) <-> Glyceraldehyde 3-phosphate + Sedoheptulose 7-phosphate in the cytosol. Transketolase (EC 2.2.1.1), encoded by ERR2221338.contigs.RAST.CDS.1383. MetaNetX MNXR104868.
- ATP + Sedoheptulose 7-phosphate -> ADP + H+ + Sedoheptulose 1,7-bisphosphate in the cytosol. ATPSedoheptulose 7-phosphate 1-phosphotransferase (EC 2.7.1.11), encoded by ERR2221338.contigs.RAST.CDS.2467. MetaNetX MNXR4174.
- 2-Deoxy-D-ribose 1-phosphate <-> 2-deoxy-D-ribose 5-phosphate(2-) in the cytosol. 2-Deoxy-D-Ribose 1-Phosphate 1, 5-Phosphomutase Ec:5.4.2.7, encoded by ERR2221338.contigs.RAST.CDS.336. MetaNetX MNXR4396.
- beta-D-glucose 6-phosphate + NADP+ <-> 6-phospho-D-glucono-1,5-lactone + H+ + NADPH in the cytosol. beta-D-Glucose-6-phosphateNADP+ 1-oxoreductase (EC 1.1.1.49), encoded by ERR2221338.contigs.RAST.CDS.2286 or ERR2221338.contigs.RAST.CDS.198 or ERR2221338.contigs.RAST.CDS.196 or ERR2221338.contigs.RAST.CDS.197. MetaNetX MNXR2456.
- 6-phospho-D-glucono-1,5-lactone + H2O -> 6-Phospho-D-gluconate + H+ in the cytosol. 6-Phosphogluconolactonase (EC 3.1.1.31), encoded by ERR2221338.contigs.RAST.CDS.595. Rhea 12559; KEGG R02035; MetaNetX MNXR102539.
- 6-Phospho-D-gluconate + NADP+ -> CO2 + NADPH + D-ribulose 5-phosphate(2-) in the cytosol. Phosphogluconate Dehydrogenase (EC 1.1.1.351, 1.1.1.44), encoded by ERR2221338.contigs.RAST.CDS.2289. Rhea 10119; KEGG R01528; MetaNetX MNXR100389.
- D-ribulose 5-phosphate(2-) <-> D-xylulose 5-phosphate(2-) in the cytosol. Ribulose 5-Phosphate 3-Epimerase (EC 5.1.3.1), encoded by ERR2221338.contigs.RAST.CDS.1079. KEGG R01529; MetaNetX MNXR104083.
- alpha-D-Ribose 5-phosphate <-> D-ribulose 5-phosphate(2-) in the cytosol. Ribose-5-Phosphate Isomerase (EC 5.3.1.6), encoded by ERR2221338.contigs.RAST.CDS.1845. MetaNetX MNXR104084.
- 6-Phospho-D-gluconate + NAD+ -> CO2 + NADH + D-ribulose 5-phosphate(2-) in the cytosol. phosphogluconate dehydrogenase, NAD-dependent, encoded by ERR2221338.contigs.RAST.CDS.2289. MetaNetX MNXR22552.
- D-Glucose 6-phosphate + NADP+ -> 6-phospho-D-glucono-1,5-lactone + H+ + NADPH in the cytosol. glucose 6-phosphate dehydrogenase, encoded by ERR2221338.contigs.RAST.CDS.2286 or ERR2221338.contigs.RAST.CDS.198 or ERR2221338.contigs.RAST.CDS.196 or ERR2221338.contigs.RAST.CDS.197.
- ATP + D-gluconate -> 6-Phospho-D-gluconate + ADP + H+ in the cytosol. gluconokinase (EC 2.7.1.12), encoded by ERR2221338.contigs.RAST.CDS.1718. Rhea 19436; KEGG R01737; MetaNetX MNXR100390.
- beta D-glucose + NAD+ <-> Gluconolactone + H+ + NADH in the cytosol. beta-D-Glucose:NAD+ 1-oxoreductase (EC 1.1.1.47), encoded by ERR2221338.contigs.RAST.CDS.1430. MetaNetX MNXR14840.
- beta D-glucose + NADP+ <-> Gluconolactone + H+ + NADPH in the cytosol. beta-D-Glucose:NADP+ 1-oxoreductase (EC 1.1.1.47), encoded by ERR2221338.contigs.RAST.CDS.1430. MetaNetX MNXR6068.
- alpha-D-Ribose 1-phosphate <-> alpha-D-Ribose 5-phosphate in the cytosol. Phosphopentomutase (EC 5.4.2.-, 5.4.2.2, 5.4.2.7), encoded by ERR2221338.contigs.RAST.CDS.336. MetaNetX MNXR103115.
- ATP + alpha-D-Ribose 5-phosphate <-> AMP + H+ + 5-Phospho-alpha-D-ribose 1-diphosphate in the cytosol. Phosphoribosylpyrophosphate Synthetase (EC 2.7.6.1), encoded by ERR2221338.contigs.RAST.CDS.297. MetaNetX MNXR103215.
- ATP + D-ribose -> ADP + H+ + alpha-D-Ribose 5-phosphate in the cytosol. Ribokinase (EC 2.7.1.15), encoded by ERR2221338.contigs.RAST.CDS.162. MetaNetX MNXR103431.
- ATP + D-ribulose -> ADP + H+ + D-ribulose 5-phosphate(2-) in the cytosol. D-Ribulokinase (EC 2.7.1.47), encoded by ERR2221338.contigs.RAST.CDS.1842.
- ATP + L-Ribulose -> ADP + H+ + L-Ribulose 5-phosphate in the cytosol. L-ribulokinase (L-ribulose) (EC 2.7.1.16), encoded by ERR2221338.contigs.RAST.CDS.1842. MetaNetX MNXR5448.
- NAD+ + xylitol <-> H+ + NADH + D-xylulose in the cytosol. Xylitol Dehydrogenase (D-Xyulose-Forming) (EC 1.1.1.9), encoded by ERR2221338.contigs.RAST.CDS.2012. MetaNetX MNXR84426.
- ATP + D-xylulose -> ADP + H+ + D-xylulose 5-phosphate(2-) in the cytosol. Xylulokinase (EC 2.7.1.17), encoded by ERR2221338.contigs.RAST.CDS.28. KEGG R01639; MetaNetX MNXR105255.

Subsystem: Pentose phosphate pathway